iCbes, Genome-scale metabolic model of Cladicellulosiruptor bescii (zhanglab/GEM-iCbes): "Glycolysis / Gluconeogenesis"
Organism: an organism or community that the file does not name
17 reactions and 24 genes.

reaction | equation | compartment | EC | gene rule | PMID
R00299: ATP:D-glucose 6-phosphotransferase (GLK, glucokinase) | ATP + D-Glucose => ADP + H+ + D-Glucose 6-phosphate | cytosol | 2.7.1.1, 2.7.1.2 | Athe_0552 | 31097544, 20557574
R00771: D-glucose-6-phosphate aldose-ketose-isomerase (glucose-6-phosphate isomerase) | D-Glucose 6-phosphate <=> D-Fructose 6-phosphate | cytosol | 5.3.1.9 | Athe_0619 | 31097544, 20557574
R00756: ATP:D-fructose-6-phosphate 1-phosphotransferase (ATP-PFK, ATP-dependent 6-phosphofructokinase) | ATP + D-Fructose 6-phosphate => ADP + H+ + D-Fructose 1,6-bisphosphate | cytosol | 2.7.1.11 | Athe_1265 | 31097544, 20557574
R00764: diphosphate:D-fructose-6-phosphate 1-phosphotransferase (PPi-PFK, PPi-dependent 6-phosphofructokinase) | Diphosphate + D-Fructose 6-phosphate <=> Orthophosphate + H+ + D-Fructose 1,6-bisphosphate | cytosol | 2.7.1.90 | Athe_1824 | 20557574
R01068: D-fructose-1,6-bisphosphate D-glyceraldehyde-3-phosphate-lyase (glycerone-phosphate-forming) | D-Fructose 1,6-bisphosphate <=> Glycerone phosphate + D-Glyceraldehyde 3-phosphate | cytosol | 4.1.2.13 | Athe_0621 | 31097544, 20557574
R01015: D-glyceraldehyde-3-phosphate aldose-ketose-isomerase (TPI) | Glycerone phosphate <=> D-Glyceraldehyde 3-phosphate | cytosol | 5.3.1.1 | Athe_1405 | 31097544, 20557574
R01061: D-glyceraldehyde-3-phosphate:NAD+ oxidoreductase (phosphorylating)(GAPDH) | NAD+ + Orthophosphate + D-Glyceraldehyde 3-phosphate <=> NADH + H+ + 3-Phospho-D-glyceroyl phosphate | cytosol | 1.2.1.12, 1.2.1.59 | Athe_1406 | 31097544, 20557574
R01512: ATP:3-phospho-D-glycerate 1-phosphotransferase (PGK, phosphoglycerate kinase) | ADP + 3-Phospho-D-glyceroyl phosphate <=> ATP + 3-Phospho-D-glycerate | cytosol | 2.7.2.3 | Athe_1405 | 31097544, 20557574
R01518: D-phosphoglycerate 2,3-phosphomutase (phosphoglycerate mutase) | 3-Phospho-D-glycerate <=> 2-Phospho-D-glycerate | cytosol | 5.4.2.11, 5.4.2.12 | Athe_1404 | 31097544, 20557574
R00658: 2-phospho-D-glycerate hydro-lyase (phosphoenolpyruvate-forming) (phosphopyruvate hydratase(enolase)) | 2-Phospho-D-glycerate <=> H2O + Phosphoenolpyruvate | cytosol | 4.2.1.11 | Athe_1403 | 31097544, 20557574
R00200: ATP:pyruvate 2-O-phosphotransferase (PK, Pyruvate kinase) | ADP + Phosphoenolpyruvate + H+ => ATP + Pyruvate | cytosol | 2.7.1.40 | Athe_1266 | 31097544, 20557574
R00014: pyruvate:thiamin diphosphate acetaldehydetransferase (decarboxylating) | Pyruvate + Thiamin diphosphate + 2 H+ => CO2 + 2-(alpha-Hydroxyethyl)thiamine diphosphate | cytosol | 1.2.4.1, 2.2.1.6, 4.1.1.1 | Athe_0503 and (Athe_0666 or Athe_0502) | 28782269
R00703: (S)-Lactate:NAD+ oxidoreductase | NAD+ + (S)-Lactate <=> NADH + Pyruvate + H+ | cytosol | 1.1.1.27 | Athe_1918 | 31097544 Closed in the default model.
R01196: pyruvate:ferredoxin 2-oxidoreductase (CoA-acetylating) (POR) | CoA + Pyruvate + Oxidized ferredoxin (Cbes-specific) (CbFdox) => CO2 + Acetyl-CoA + H+ + Reduced ferredoxin (Cbes-specific) (CbFdred) | cytosol | 1.2.7.1 | (Athe_1709 and Athe_1708) or (Athe_0877 and Athe_0876 and Athe_0875 and Athe_0874) | 31097544
R00431: GTP:oxaloacetate carboxy-lyase (adding GTP | CO2 + GDP + Phosphoenolpyruvate <=> Oxaloacetate + GTP | cytosol | 4.1.1.32 | Athe_0393 | -
R07159: D-glyceraldehyde-3-phosphate:ferredoxin oxidoreductase (GOR) | H2O + D-Glyceraldehyde 3-phosphate + Oxidized ferredoxin (Cbes-specific) (CbFdox) => 3 H+ + Reduced ferredoxin (Cbes-specific) (CbFdred) + 3-Phospho-D-glycerate | cytosol | 1.2.7.6 | Athe_0821 and Athe_0820 | 31097544
R02728: beta-D-Glucose 1-phosphate 1,6-phosphomutase | D-Glucose 1-phosphate <=> D-Glucose 6-phosphate | cytosol | 5.4.2.6 | Athe_0397 | -

Genes: Athe_0503, Athe_0666, Athe_0502, Athe_1266, Athe_0552, Athe_0393, Athe_1403, Athe_1918, Athe_1265, Athe_1824, Athe_0619, Athe_1405, Athe_1406, Athe_0621, Athe_1709, Athe_1708, Athe_0877, Athe_0876, Athe_0875, Athe_0874, Athe_1404, Athe_0397, Athe_0821, Athe_0820